TCA cycle II (plants and fungi) in Diaphorobacter nitroreducens
Subsystem of Diaphorobacter-nitroreducens (paromita98/RECONSTRUCTION-OF-GENOME-SCALE-METABOLIC-MODEL), a genome-scale metabolic model of Diaphorobacter nitroreducens. It holds 19 reactions and 15 genes.

1. (S)-malate:NAD+ oxidoreductase, EC 1.1.1.37
   NAD + L-Malate <=> H+ + NADH + Oxaloacetate  (cytosol)
   Genes: NZ_CP016278_1_504372_505355

2. acetyl-CoA:oxaloacetate C-acetyltransferase (thioester-hydrolysing), EC 2.3.3.3, 2.3.3.16, 2.3.3.1, 4.1.3.7
   H2O + Acetyl-CoA + Oxaloacetate => H+ + CoA + Citrate  (cytosol)
   Genes: NZ_CP016278_1_615474_614311

3. citrate hydroxymutase, EC 4.2.1.3, 4.2.1.4
   Citrate <=> Isocitrate  (cytosol)
   Genes: NZ_CP016278_1_2074512_2071657 or NZ_CP016278_1_507949_510531 or NZ_CP016278_1_614195_611562

4. Isocitrate:NAD+ oxidoreductase (decarboxylating), EC 1.1.1.87, 1.1.1.286
   NAD + Isocitrate => CO2 + NADH + 2-Oxoglutarate  (cytosol)
   Genes: NZ_CP016278_1_191633_190542 or NZ_CP016278_1_432161_431091

5. isocitrate hydro-lyase (cis-aconitate-forming), EC 4.2.1.3, 4.2.1.4
   Isocitrate <=> H2O + cis-Aconitate  (cytosol)
   Genes: NZ_CP016278_1_2074512_2071657 or NZ_CP016278_1_507949_510531 or NZ_CP016278_1_614195_611562

6. citrate hydro-lyase (cis-aconitate-forming), EC 4.2.1.3, 4.2.1.4
   Citrate <=> H2O + cis-Aconitate  (cytosol)
   Genes: NZ_CP016278_1_2074512_2071657 or NZ_CP016278_1_507949_510531 or NZ_CP016278_1_614195_611562

7. isocitrate hydro-lyase (cis-aconitate-forming), EC 4.2.1.3, 4.2.1.4
   D-threo-Isocitric acid <=> H2O + cis-Aconitate  (cytosol)
   Genes: NZ_CP016278_1_2074512_2071657 or NZ_CP016278_1_507949_510531 or NZ_CP016278_1_614195_611562

8. isocitrate hydro-lyase (cis-aconitate-forming), EC 4.2.1.3, 4.2.1.4
   D-erythro-Isocitric acid <=> H2O + cis-Aconitate  (cytosol)
   Genes: NZ_CP016278_1_2074512_2071657 or NZ_CP016278_1_507949_510531 or NZ_CP016278_1_614195_611562

9. citrate hydroxymutase, EC 4.2.1.3, 4.2.1.4
   Citrate <=> D-threo-Isocitric acid  (cytosol)
   Genes: NZ_CP016278_1_2074512_2071657 or NZ_CP016278_1_507949_510531 or NZ_CP016278_1_614195_611562

10. citrate hydroxymutase, EC 4.2.1.3, 4.2.1.4
   Citrate <=> D-erythro-Isocitric acid  (cytosol)
   Genes: NZ_CP016278_1_2074512_2071657 or NZ_CP016278_1_507949_510531 or NZ_CP016278_1_614195_611562

11. (S)-malate hydro-lyase (fumarate-forming), EC 4.2.1.2
   L-Malate <=> H2O + Fumarate  (cytosol)
   Genes: NZ_CP016278_1_1583254_1581875 or NZ_CP016278_1_2167897_2166521

12. fumarate reductase, EC 1.3.5.1
   Fumarate + Menaquinol 8 => Succinate + Menaquinone 8  (cytosol)
   Genes: NZ_CP016278_1_500539_499844

13. Succinate:CoA ligase (ADP-forming), EC 6.2.1.5
   ATP + CoA + Succinate <=> Phosphate + ADP + Succinyl-CoA  (cytosol)
   Genes: (NZ_CP016278_1_3365944_3367101 or NZ_CP016278_1_3933684_3934316) and (NZ_CP016278_1_3367124_3368014 or NZ_CP016278_1_3932949_3934283)

14. fumarate reductase complex (i.e. FRD, involved in anaerobic respiration, repressed in aerobic respiration), EC 1.3.5.1
   Succinate + Ubiquinone-8 => Fumarate + Ubiquinol-8  (cytosol)
   Genes: NZ_CP016278_1_500539_499844 or NZ_CP016278_1_502375_500573

15. fumarate reductase, EC 1.3.5.1
   Fumarate + 2-Demethylmenaquinol 8 => Succinate + 2-Demethylmenaquinone 8  (cytosol)
   Genes: NZ_CP016278_1_500539_499844

16. Succinic dehydrogenase, EC 1.3.5.1
   Succinate + Ubiquinone-6 => Fumarate + Ubiquinol-6  (cytosol)
   Genes: NZ_CP016278_1_500539_499844 or NZ_CP016278_1_502375_500573

17. succinate dehydrogenase (menaquinol 7:0 proton), EC 1.3.5.1
   Fumarate [cytosol] + mql7 [extracellular space] <=> Succinate [cytosol] + Menaquinone 7 [extracellular space]
   Genes: NZ_CP016278_1_500539_499844

18. succinate dehydrogenase (methylmenaquinol 7: 0proton), EC 1.3.5.1
   Fumarate [cytosol] + methymenaquinol 7 [extracellular space] => Succinate [cytosol] + methylmenaquinone 7 [extracellular space]
   Genes: NZ_CP016278_1_500539_499844

19. Itaconate:CoA ligase (ADP-forming), EC 6.2.1.5
   H+ + ATP + CoA + Itaconate <=> Phosphate + ADP + Itaconyl-CoA  (cytosol)
   Genes: (NZ_CP016278_1_3365944_3367101 or NZ_CP016278_1_3933684_3934316) and (NZ_CP016278_1_3367124_3368014 or NZ_CP016278_1_3932949_3934283)

Genes: NZ_CP016278_1_504372_505355, NZ_CP016278_1_615474_614311, NZ_CP016278_1_3365944_3367101, NZ_CP016278_1_3933684_3934316, NZ_CP016278_1_3367124_3368014, NZ_CP016278_1_3932949_3934283, NZ_CP016278_1_191633_190542, NZ_CP016278_1_432161_431091, NZ_CP016278_1_1583254_1581875, NZ_CP016278_1_2167897_2166521, NZ_CP016278_1_2074512_2071657, NZ_CP016278_1_507949_510531, NZ_CP016278_1_614195_611562, NZ_CP016278_1_500539_499844, NZ_CP016278_1_502375_500573